Organism: Homo sapiens
Category: Metabolic

Summary
A triglyceride (TG, triacylglycerol, TAG, or triacylglyceride) is an ester derived from glycerol and three fatty acids. Triglycerides are the main constituents of body fat in humans and other animals, as well as vegetable fat. They are also present in the blood to enable the bidirectional transference of adipose fat and blood glucose from the liver, and are a major component of human skin oils. (Wikipedia) De novo biosynthesis of triglycerides is also known as the phosphatidic acid pathway, and it is mainly associated with the liver and adipose tissue. All membrane-localized enzymes are coloured dark green in the image. First, dihydroxyacetone phosphate (or glycerone phosphate) from glycolysis is used by the cytosolic enzyme glycerol-3-phosphate dehydrogenase [NAD(+)] to synthesize sn-glycerol 3-phosphate. Second, the mitochondrial outer membrane enzyme glycerol-3-phosphate acyltransferase esterifies an acyl-group to the sn-1 position of sn-glycerol 3-phosphate to form 1-acyl-sn-glycerol 3-phosphate (lysophosphatidic acid or LPA). The next three steps are localized to the endoplasmic reticulum membrane. The enzyme 1-acyl-sn-glycerol-3-phosphate acyltransferase converts LPA into phosphatidic acid (1,2-diacyl-sn-glycerol 3-phosphate) by esterifying an acyl-group to the sn-2 position of the glycerol backbone. Next, magnesium-dependent phosphatidate phosphatase catalyzes the conversion of phosphatidic acid into diacylglycerol. Last, the enzyme diacylglycerol O-acyltransferase synthesizes triacylglycerol from diacylglycerol and a fatty acyl-CoA.

Proteins
Glycerol-3-phosphate acyltransferase 1, mitochondrial (GPAM, Q9HCL2); Glycerol-3-phosphate dehydrogenase [NAD(+)], cytoplasmic (GPD1, P21695); 1-acyl-sn-glycerol-3-phosphate acyltransferase alpha (AGPAT1, Q99943); Diacylglycerol O-acyltransferase 1 (DGAT1, O75907); Phosphatidate phosphatase LPIN1 (LPIN1, Q14693)

Metabolites
Coenzyme A; DG(24:0/22:5(4Z,7Z,10Z,13Z,16Z)/0:0); Dihydroxyacetone phosphate; Glycerol 3-phosphate; Hydrogen Ion; LPA(24:0/0:0); NAD; NADH; Osbondoyl-CoA; PA(24:0/22:5(4Z,7Z,10Z,13Z,16Z)); Phosphate; TG(24:0/22:5(4Z,7Z,10Z,13Z,16Z)/18:1(11Z)); Tetracosanoyl-CoA; Water; cis-Vaccenoyl-CoA

Reactions
1. NADH + Dihydroxyacetone phosphate + Hydrogen Ion => NAD + Glycerol 3-phosphate; catalyst: Glycerol-3-phosphate dehydrogenase [NAD(+)], cytoplasmic (GPD1)
2. Tetracosanoyl-CoA + Glycerol 3-phosphate => Coenzyme A + LPA(24:0/0:0); catalyst: Glycerol-3-phosphate acyltransferase 1, mitochondrial (GPAM)
3. Osbondoyl-CoA + LPA(24:0/0:0) => Coenzyme A + PA(24:0/22:5(4Z,7Z,10Z,13Z,16Z)); catalyst: 1-acyl-sn-glycerol-3-phosphate acyltransferase alpha (AGPAT1)
4. Water + PA(24:0/22:5(4Z,7Z,10Z,13Z,16Z)) => Phosphate + DG(24:0/22:5(4Z,7Z,10Z,13Z,16Z)/0:0); catalyst: Phosphatidate phosphatase LPIN1 (LPIN1)
5. DG(24:0/22:5(4Z,7Z,10Z,13Z,16Z)/0:0) + cis-Vaccenoyl-CoA => Coenzyme A + TG(24:0/22:5(4Z,7Z,10Z,13Z,16Z)/18:1(11Z)); catalyst: Diacylglycerol O-acyltransferase 1 (DGAT1)

Linked pathways
Glycolysis via Dihydroxyacetone phosphate

References
PMID 18238778, PMID 21873652, PMID 16214399, PMID 8944226, PMID 24549054, PMID 7772607, PMID 14702039, PMID 17974005

Pathway: De Novo Triacylglycerol Biosynthesis TG(24:0/22:5(4Z,7Z,10Z,13Z,16Z)/18:1(11Z)) (SMP0020495, PW021370)